A KEGG organism pathway
Organism: Rhizobium etli CIAT 652 (Prokaryotes > Bacteria > Alphaproteobacteria > Rhizobium)
The steps and any description are KEGG's general ones. This genome's genes are matched to them by orthology.

[Reactions]
- L-Tyrosine <=> 3-(4-Hydroxyphenyl)pyruvate. L-Tyrosine + 2-Oxoglutarate <=> 3-(4-Hydroxyphenyl)pyruvate + L-Glutamate (R00734, EC 2.6.1.1, 2.6.1.57, 2.6.1.9). Catalysed by aspartate aminotransferase: aatAch (RHECIAT_CH0003154), aatAc (RHECIAT_PC0000620); histidinol-phosphate aminotransferase: hisCb (RHECIAT_PB0000278), hisCch3 (RHECIAT_CH0004298), hisCch1 (RHECIAT_CH0001429), hisCch2 (RHECIAT_CH0004081); aromatic-amino-acid transaminase: RHECIAT_PC0000466.
- Prephenate => 3-(4-Hydroxyphenyl)pyruvate. Prephenate + NAD+ <=> 3-(4-Hydroxyphenyl)pyruvate + CO2 + NADH + H+ (R01728, EC 1.3.1.12). Catalysed by cyclohexadieny/prephenate dehydrogenase: tyrC (RHECIAT_CH0004080).

The pathway described above: Novobiocin biosynthesis - Rhizobium etli CIAT 652
KEGG pathway rec00401
Class: Metabolism > Biosynthesis of other secondary metabolites
